One subsystem of Lactobacillus plantarum strain 43-3 (Tjmoutinho/Lactobacillus), a genome-scale metabolic model of Lactiplantibacillus plantarum: 15 reactions and 15 genes.
The model file names no subsystems; reactions are grouped by the subsystem or pathway that their identifiers have in BiGG, VMH, KEGG or MetaCyc, so a group may be only a fragment of its pathway.

1. 5-Amino-2-oxopentanoate:2-oxoglutarate aminotransferase, EC 2.6.1.9
   2-Oxoglutarate + L-histidinol-phosphate <-> L-Glutamate + imidazole acetol-phosphate  (cytosol)
   Genes: 1590_._191_._peg_._1019

2. N-Formimino-L-glutamate formiminohydrolase, EC 3.5.3.8
   L-Glutamate + Formamide -> H2O + N-Formimino-L-glutamate  (cytosol)
   Genes: 1590_._191_._peg_._463

3. 5-Formiminotetrahydrofolate:L-glutamate N-formiminotransferase, EC 2.1.2.5
   L-Glutamate + 5-Formiminotetrahydrofolate <-> Tetrahydrofolate + N-Formimino-L-glutamate  (cytosol)
   Genes: 1590_._191_._peg_._1732

4. 1-(5-phospho-D-ribosyl)-ATP:diphosphate phospho-alpha-D-ribosyl-transferase, EC 2.4.2.17
   ATP + PRPP -> PPi + H+ + Phosphoribosyl-ATP  (cytosol)
   Genes: 1590_._191_._peg_._1028

5. Phosphoribosyl-ATP pyrophosphohydrolase, EC 3.6.1.31
   H2O + Phosphoribosyl-ATP -> PPi + 2 H+ + Phosphoribosyl-AMP  (cytosol)
   Genes: 1590_._191_._peg_._1020 and 1590_._191_._peg_._1021

6. 1-(5-phospho-D-ribosyl)-AMP 1,6-hydrolase, EC 3.5.4.19
   H2O + Phosphoribosyl-AMP <-> phosphoribosylformiminoaicar-phosphate  (cytosol)
   Genes: 1590_._191_._peg_._1020 and 1590_._191_._peg_._1021

7. N-(5'-Phospho-D-ribosylformimino)-5-amino-1- (5''-phospho-D-ribosyl)-4-imidazolecarboxamide ketol-isomerase, EC 5.3.1.16
   H+ + phosphoribosylformiminoaicar-phosphate <-> phosphoribulosylformimino-AICAR-phosphate  (cytosol)
   Genes: 1590_._191_._peg_._1023

8. Imidazole-glycerol-3-phosphate synthase, EC 2.4.2.-, 4.1.3.-, 4.3.2.10
   L-Glutamine + phosphoribulosylformimino-AICAR-phosphate -> L-Glutamate + 2 H+ + D-erythro-imidazol-glycerol-phosphate + AICAR  (cytosol)
   Genes: 1590_._191_._peg_._1022

9. D-erythro-1-(Imidazol-4-yl)glycerol 3-phosphate hydro-lyase, EC 4.2.1.19
   D-erythro-imidazol-glycerol-phosphate -> H2O + imidazole acetol-phosphate  (cytosol)
   Genes: 1590_._191_._peg_._1025 or 1590_._191_._peg_._566

10. L-Histidinol-phosphate phosphohydrolase, EC 3.1.3.15
   H2O + L-histidinol-phosphate -> Phosphate + L-Histidinol  (cytosol)
   Genes: 1590_._191_._peg_._1029

11. L-Histidinol:NAD+ oxidoreductase, EC 1.1.1.23
   NAD + L-Histidinol <-> NADH + H+ + L-Histidinal  (cytosol)
   Genes: 1590_._191_._peg_._1026 or 1590_._191_._peg_._1026

12. L-Histidinal:NAD+ oxidoreductase, EC 1.1.1.23
   H2O + NAD + L-Histidinal -> NADH + 2 H+ + L-Histidine  (cytosol)
   Genes: 1590_._191_._peg_._1026 or 1590_._191_._peg_._1026

13. beta-Alanyl-N(pai)-methyl-L-histidine hydrolase, EC 3.4.13.20, 3.4.13.5
   H2O + Anserine <-> beta-Alanine + 1-Methylhistidine  (cytosol)
   Genes: 1590_._191_._peg_._3186

14. N-Formyl-L-aspartate amidohydrolase, EC 3.5.1.15, 3.5.1.8
   H2O + N-Formyl-L-aspartate <-> L-Aspartate + Formate  (cytosol)
   Genes: 1590_._191_._peg_._1064

15. Imidazole acetaldehyde:NAD+ oxidoreductase, EC 1.2.1.3
   H2O + NAD + Imidazole acetaldehyde -> NADH + 2 H+ + 4-Imidazoleacetate  (cytosol)
   Genes: 1590_._191_._peg_._178

Subsystem: Histidine metabolism